faecalibacterium_taiwanense (brovolia/bacmodel): L-tyrosine degradation IV (to 4-methylphenol)
Organism: Faecalibacterium taiwanense
12 reactions and 3 genes.

1. methionine aminotransferase (rxn11208_c0), EC 2.6.1.1, 2.6.1.57, 2.6.1.5, 2.6.1.27
   L-Tyrosine + 4-methylthio 2-oxobutyrate ⇌ L-Methionine + p-hydroxyphenylpyruvate  (cytosol)
   Genes: scaffold1_size448814_217 or scaffold3_size318724_99 or scaffold4_size319973_3

2. 2-keto-4-methylthiobutyrate transamination (rxn05108_c0), EC 2.6.1.1, 2.6.1.57, 2.6.1.27
   L-Glutamate + 4-methylthio 2-oxobutyrate ⇌ 2-Oxoglutarate + L-Methionine  (cytosol)
   Genes: scaffold1_size448814_217 or scaffold3_size318724_99 or scaffold4_size319973_3

3. L-Aspartate:2-oxoglutarate aminotransferase (rxn00260_c0), EC 2.6.1.1, 2.6.1.57, 2.6.1.27
   2-Oxoglutarate + L-Aspartate ⇌ L-Glutamate + Oxaloacetate  (cytosol)
   Genes: scaffold1_size448814_217 or scaffold3_size318724_99 or scaffold4_size319973_3

4. L-Tryptophan:2-oxoglutarate aminotransferase (rxn00483_c0), EC 2.6.1.1, 2.6.1.57, 2.6.1.27
   2-Oxoglutarate + L-Tryptophan ⇌ L-Glutamate + Indolepyruvate  (cytosol)
   Genes: scaffold1_size448814_217 or scaffold3_size318724_99 or scaffold4_size319973_3

5. L-Phenylalanine:2-oxoglutarate aminotransferase (rxn00493_c0), EC 2.6.1.1, 2.6.1.57, 2.6.1.27
   2-Oxoglutarate + L-Phenylalanine ⇌ L-Glutamate + Phenylpyruvate  (cytosol)
   Genes: scaffold1_size448814_217 or scaffold3_size318724_99 or scaffold4_size319973_3

6. L-Tyrosine:2-oxoglutarate aminotransferase (rxn00527_c0), EC 2.6.1.1, 2.6.1.57, 2.6.1.27
   2-Oxoglutarate + L-Tyrosine ⇌ L-Glutamate + p-hydroxyphenylpyruvate  (cytosol)
   Genes: scaffold1_size448814_217 or scaffold3_size318724_99 or scaffold4_size319973_3

7. L-Cysteine:2-oxoglutarate aminotransferase (rxn00647_c0), EC 2.6.1.1, 2.6.1.57, 2.6.1.27
   2-Oxoglutarate + L-Cysteine ⇌ L-Glutamate + Mercaptopyruvate  (cytosol)
   Genes: scaffold1_size448814_217 or scaffold3_size318724_99 or scaffold4_size319973_3

8. L-Cysteate:2-oxoglutarate aminotransferase (rxn01757_c0), EC 2.6.1.1, 2.6.1.57, 2.6.1.27
   2-Oxoglutarate + L-Cysteate ⇌ L-Glutamate + 3-Sulfopyruvate  (cytosol)
   Genes: scaffold1_size448814_217 or scaffold3_size318724_99 or scaffold4_size319973_3

9. 3-Sulfino-L-alanine:2-oxoglutarate aminotransferase (rxn01906_c0), EC 2.6.1.1, 2.6.1.57, 2.6.1.27
   2-Oxoglutarate + 3-Sulfinoalanine ⇌ L-Glutamate + 3-Sulfinopyruvate  (cytosol)
   Genes: scaffold1_size448814_217 or scaffold3_size318724_99 or scaffold4_size319973_3

10. 5-Hydroxy-L-tryptophan:2-oxoglutarate aminotransferase (rxn01947_c0), EC 2.6.1.1, 2.6.1.57, 2.6.1.27
   2-Oxoglutarate + 5-Hydroxy-L-tryptophan ⇌ L-Glutamate + 5-Hydroxyindolepyruvate  (cytosol)
   Genes: scaffold1_size448814_217 or scaffold3_size318724_99 or scaffold4_size319973_3

11. L-erythro-4-Hydroxyglutamate:2-oxoglutarate aminotransferase (rxn15507_c0), EC 2.6.1.1, 2.6.1.57, 2.6.1.27
   2-Oxoglutarate + (2S,4R)-2-amino-4-hydroxypentanedioate ⇌ L-Glutamate + (2R)-2-hydroxy-4-oxopentanedioate  (cytosol)
   Genes: scaffold1_size448814_217 or scaffold3_size318724_99 or scaffold4_size319973_3

12. L-arogenate:2-oxoglutarate aminotransferase (rxn01270_c0), EC 2.6.1.1, 2.6.1.57, 2.6.1.27
   Oxaloacetate + Pretyrosine ⇌ L-Aspartate + Prephenate  (cytosol)
   Genes: scaffold1_size448814_217 or scaffold3_size318724_99 or scaffold4_size319973_3

Genes: scaffold1_size448814_217, scaffold3_size318724_99, scaffold4_size319973_3